AGORA2 Klebsiella pneumoniae subsp pneumoniae KPNIH7: Fatty acid synthesis
Organism: Klebsiella pneumoniae subsp pneumoniae KPNIH7
137 reactions and 22 genes.
Reactions are grouped by the subsystem they have in other AGORA2 strains.

1. acyl-CoA dehydrogenase (hexanoyl-CoA), EC 1.3.99.3
   FAD + Hexanoyl-CoA (n-C6:0CoA) <=> FADH2 + trans-Hex-2-enoyl-CoA  (cytoplasm)
   Genes: KPNIH7_RS26845 or KPNIH7_RS26855 or WP_004151338.1

2. acyl-CoA dehydrogenase (octanoyl-CoA), EC 1.3.3.6, 1.3.8.7, 1.3.8.8
   FAD + Octanoyl-CoA (n-C8:0CoA) <=> FADH2 + trans-Oct-2-enoyl-CoA  (cytoplasm)
   Genes: KPNIH7_RS26845 or WP_004151338.1 or KPNIH7_RS26855

3. 3-hydroxyacyl-CoA dehydratase (3-hydroxyoctanoyl-CoA), EC 4.2.1.17
   (S)-3-Hydroxyoctanoyl-CoA <=> H2O + trans-Oct-2-enoyl-CoA  (cytoplasm)
   Genes: KPNIH7_RS06010 or KPNIH7_RS22850

4. acyl-CoA dehydrogenase (decanoyl-CoA), EC 1.3.99.3
   Decanoyl-CoA (n-C10:0CoA) + FAD <=> trans-Dec-2-enoyl-CoA + FADH2  (cytoplasm)
   Genes: KPNIH7_RS26845 or KPNIH7_RS26855 or WP_004151338.1

5. 3-hydroxyacyl-CoA dehydratase (3-hydroxydecanoyl-CoA), EC 4.2.1.17
   (S)-3-Hydroxydecanoyl-CoA <=> trans-Dec-2-enoyl-CoA + H2O  (cytoplasm)
   Genes: KPNIH7_RS22850 or KPNIH7_RS06010

6. acyl-CoA dehydrogenase (dodecanoyl-CoA), EC 1.3.3.6, 1.3.8.7, 1.3.8.8
   Dodecanoyl-CoA (n-C12:0CoA) + FAD <=> trans-Dodec-2-enoyl-CoA + FADH2  (cytoplasm)
   Genes: KPNIH7_RS26855 or WP_004151338.1 or KPNIH7_RS26845

7. 3-hydroxyacyl-CoA dehydratase (3-hydroxydodecanoyl-CoA), EC 4.2.1.17
   (S)-3-Hydroxydodecanoyl-CoA <=> trans-Dodec-2-enoyl-CoA + H2O  (cytoplasm)
   Genes: KPNIH7_RS06010 or KPNIH7_RS22850

8. 10-methyl-trans-undec-2-enoyl-ACPNAD+ oxidoreductase (A-specific), EC 1.3.1.9
   10-methyl-trans-undec-2-enoyl-ACP + H+ + NADH => 10-methyl-undecanoyl-ACP + NAD+  (cytoplasm)
   Genes: KPNIH7_RS08720

9. 10-methyl-undecanoyl-ACPmalonyl-[acyl-carrier-protein] C-acyltransferase (decarboxylating), EC 2.3.1.41
   10-methyl-undecanoyl-ACP + H+ + Malonyl-[acyl-carrier protein] => 12-methyl-3-oxo-tridecanoyl-ACP + acyl carrier protein + CO2  (cytoplasm)
   Genes: KPNIH7_RS10640 and (KPNIH7_RS09090 or KPNIH7_RS10620)

10. 12-methyl-3-oxo-tridecanoyl-ACPNADP+ oxidoreductase, EC 1.1.1.100
   12-methyl-3-oxo-tridecanoyl-ACP + H+ + NADPH <=> 12-methyl-3-hydroxy-tridecanoyl-ACP + NADP+  (cytoplasm)
   Genes: KPNIH7_RS26200 or KPNIH7_RS11680 or KPNIH7_RS15740 or KPNIH7_RS10630 or KPNIH7_RS13580

11. Fatty-acyl-ACP synthase (n-C14:0ACP), reversed
   acyl carrier protein + CO2 + H2O + Myristoyl-ACP (n-C14:0ACP) + 2 NADP+ => Dodecanoyl-ACP (n-C12:0ACP) + 3 H+ + Malonyl-[acyl-carrier protein] + 2 NADPH  (cytoplasm)

12. 3-oxoacyl-[acyl-carrier-protein] synthase (n-C14:0), EC 2.3.1.41
   Dodecanoyl-ACP (n-C12:0ACP) + H+ + Malonyl-[acyl-carrier protein] => 3-Oxotetradecanoyl-[acyl-carrier protein] + acyl carrier protein + CO2  (cytoplasm)
   Genes: ((KPNIH7_RS10620 or KPNIH7_RS09090) and KPNIH7_RS10640) or KPNIH7_RS22800

13. 3-oxoacyl-[acyl-carrier-protein] reductase (n-C14:0), EC 1.1.1.100
   3-Oxotetradecanoyl-[acyl-carrier protein] + H+ + NADPH <=> (R)-3-Hydroxytetradecanoyl-[acyl-carrier protein] + NADP+  (cytoplasm)
   Genes: KPNIH7_RS10630 or KPNIH7_RS15740 or KPNIH7_RS13580 or KPNIH7_RS26200 or KPNIH7_RS11680

14. 3-hydroxyacyl-[acyl-carrier-protein] dehydratase (n-C14:0), EC 4.2.1.59
   (R)-3-Hydroxytetradecanoyl-[acyl-carrier protein] => H2O + trans-Tetradec-2-enoyl-[acyl-carrier protein]  (cytoplasm)

15. enoyl-[acyl-carrier-protein] reductase (NADH) (n-C14:0), EC 1.3.1.9
   H+ + NADH + trans-Tetradec-2-enoyl-[acyl-carrier protein] => Myristoyl-ACP (n-C14:0ACP) + NAD+  (cytoplasm)
   Genes: KPNIH7_RS08720

16. 3-oxoacyl-[acyl-carrier-protein] synthase (n-C16:0), EC 2.3.1.41
   H+ + Malonyl-[acyl-carrier protein] + Myristoyl-ACP (n-C14:0ACP) => 3-Oxohexadecanoyl-[acyl-carrier protein] + acyl carrier protein + CO2  (cytoplasm)
   Genes: ((KPNIH7_RS09090 or KPNIH7_RS10620) and KPNIH7_RS10640) or KPNIH7_RS22800

17. 3-oxoacyl-[acyl-carrier-protein] reductase (n-C16:0), EC 1.1.1.100
   3-Oxohexadecanoyl-[acyl-carrier protein] + H+ + NADPH <=> R-3-hydroxypalmitoyl-[acyl-carrier protein] + NADP+  (cytoplasm)
   Genes: KPNIH7_RS11680 or KPNIH7_RS26200 or KPNIH7_RS13580 or KPNIH7_RS10630 or KPNIH7_RS15740

18. 3-oxoacyl-[acyl-carrier-protein] synthase (n-C10:0), EC 2.3.1.41
   H+ + Malonyl-[acyl-carrier protein] + Octanoyl-ACP (n-C8:0ACP) => 3-Oxodecanoyl-[acyl-carrier protein] + acyl carrier protein + CO2  (cytoplasm)
   Genes: (KPNIH7_RS10640 and (KPNIH7_RS09090 or KPNIH7_RS10620)) or KPNIH7_RS22800

19. 3-oxoacyl-[acyl-carrier-protein] reductase (n-C10:0), EC 1.1.1.100
   3-Oxodecanoyl-[acyl-carrier protein] + H+ + NADPH <=> (R)-3-Hydroxydecanoyl-[acyl-carrier protein] + NADP+  (cytoplasm)
   Genes: KPNIH7_RS26200 or KPNIH7_RS11680 or KPNIH7_RS15740 or KPNIH7_RS10630 or KPNIH7_RS13580

20. 3-hydroxyacyl-[acyl-carrier-protein] dehydratase (n-C10:0), EC 4.2.1.59
   (R)-3-Hydroxydecanoyl-[acyl-carrier protein] => H2O + trans-Dec-2-enoyl-[acyl-carrier protein]  (cytoplasm)

21. enoyl-[acyl-carrier-protein] reductase (NADH) (n-C10:0), EC 1.3.1.9
   H+ + NADH + trans-Dec-2-enoyl-[acyl-carrier protein] => Decanoyl-ACP (n-C10:0ACP) + NAD+  (cytoplasm)
   Genes: KPNIH7_RS08720

22. 3-oxoacyl-[acyl-carrier-protein] synthase (n-C12:0), EC 2.3.1.41
   Decanoyl-ACP (n-C10:0ACP) + H+ + Malonyl-[acyl-carrier protein] => 3-Oxododecanoyl-[acyl-carrier protein] + acyl carrier protein + CO2  (cytoplasm)
   Genes: (KPNIH7_RS10640 and (KPNIH7_RS09090 or KPNIH7_RS10620)) or KPNIH7_RS22800

23. 3-oxoacyl-[acyl-carrier-protein] reductase (n-C12:0), EC 1.1.1.100
   3-Oxododecanoyl-[acyl-carrier protein] + H+ + NADPH <=> (R)-3-Hydroxydodecanoyl-[acyl-carrier protein] + NADP+  (cytoplasm)
   Genes: KPNIH7_RS15740 or KPNIH7_RS10630 or KPNIH7_RS13580 or KPNIH7_RS26200 or KPNIH7_RS11680

24. 3-hydroxyacyl-[acyl-carrier-protein] dehydratase (n-C12:0), EC 4.2.1.59
   (R)-3-Hydroxydodecanoyl-[acyl-carrier protein] => H2O + trans-Dodec-2-enoyl-[acyl-carrier protein]  (cytoplasm)

25. enoyl-[acyl-carrier-protein] reductase (NADH) (n-C12:0), EC 1.3.1.9
   H+ + NADH + trans-Dodec-2-enoyl-[acyl-carrier protein] => Dodecanoyl-ACP (n-C12:0ACP) + NAD+  (cytoplasm)
   Genes: KPNIH7_RS08720

26. 10-methyl-dodecanoyl-ACPmalonyl-[acyl-carrier-protein] C-acyltransferase (decarboxylating), EC 2.3.1.41
   10-methyl-dodecanoyl-ACP + H+ + Malonyl-[acyl-carrier protein] => 12-methyl-3-oxo-tetra-decanoyl-ACP + acyl carrier protein + CO2  (cytoplasm)
   Genes: (KPNIH7_RS10620 or KPNIH7_RS09090) and KPNIH7_RS10640

27. 12-methyl-3-oxo-tetra-decanoyl-ACPNADP+ oxidoreductase, EC 1.1.1.100
   12-methyl-3-oxo-tetra-decanoyl-ACP + H+ + NADPH <=> 12-methyl-3-hydroxy-tetra-decanoyl-ACP + NADP+  (cytoplasm)
   Genes: KPNIH7_RS13580 or KPNIH7_RS15740 or KPNIH7_RS10630 or KPNIH7_RS11680 or KPNIH7_RS26200

28. 12-methyl-3-hydroxy-tetra-decanoyl-ACP hydro-lyase, EC 4.2.1.59
   12-methyl-3-hydroxy-tetra-decanoyl-ACP => 12-methyl-trans-tetra-dec-2-enoyl-ACP + H2O  (cytoplasm)

29. 12-methyl-trans-tetra-dec-2-enoyl-ACPNAD+ oxidoreductase (A-specific), EC 1.3.1.9
   12-methyl-trans-tetra-dec-2-enoyl-ACP + H+ + NADH => 12-methyl-tetra-decanoyl-ACP + NAD+  (cytoplasm)
   Genes: KPNIH7_RS08720

30. 12-methyl-tetra-decanoyl-ACPmalonyl-[acyl-carrier-protein] C-acyltransferase (decarboxylating), EC 2.3.1.41
   12-methyl-tetra-decanoyl-ACP + H+ + Malonyl-[acyl-carrier protein] => 14-methyl-3-oxo-hexa-decanoyl-ACP + acyl carrier protein + CO2  (cytoplasm)
   Genes: (KPNIH7_RS09090 or KPNIH7_RS10620) and KPNIH7_RS10640

31. 14-methyl-3-oxo-hexa-decanoyl-ACPNADP+ oxidoreductase, EC 1.1.1.100
   14-methyl-3-oxo-hexa-decanoyl-ACP + H+ + NADPH <=> 14-methyl-3-hydroxy-hexa-decanoyl-ACP + NADP+  (cytoplasm)
   Genes: KPNIH7_RS26200 or KPNIH7_RS11680 or KPNIH7_RS10630 or KPNIH7_RS15740 or KPNIH7_RS13580

32. 14-methyl-3-hydroxy-hexa-decanoyl-ACP hydro-lyase, EC 4.2.1.59
   14-methyl-3-hydroxy-hexa-decanoyl-ACP => 14-methyl-trans-hexa-dec-2-enoyl-ACP + H2O  (cytoplasm)

33. 14-methyl-trans-hexa-dec-2-enoyl-ACPNAD+ oxidoreductase (A-specific), EC 1.3.1.9
   14-methyl-trans-hexa-dec-2-enoyl-ACP + H+ + NADH => 14-methyl-hexa-decanoyl-ACP + NAD+  (cytoplasm)
   Genes: KPNIH7_RS08720

34. 11-methyl-dodecanoyl-ACPmalonyl-[acyl-carrier-protein] C-acyltransferase (decarboxylating), EC 2.3.1.41
   11-methyl-dodecanoyl-ACP + H+ + Malonyl-[acyl-carrier protein] => 13-methyl-3-oxo-tetra-decanoyl-ACP + acyl carrier protein + CO2  (cytoplasm)
   Genes: (KPNIH7_RS09090 or KPNIH7_RS10620) and KPNIH7_RS10640

35. 13-methyl-3-oxo-tetra-decanoyl-ACPNADP+ oxidoreductase, EC 1.1.1.100
   13-methyl-3-oxo-tetra-decanoyl-ACP + H+ + NADPH <=> 13-methyl-3-hydroxy-tetra-decanoyl-ACP + NADP+  (cytoplasm)
   Genes: KPNIH7_RS15740 or KPNIH7_RS10630 or KPNIH7_RS13580 or KPNIH7_RS26200 or KPNIH7_RS11680

36. 13-methyl-3-hydroxy-tetra-decanoyl-ACP hydro-lyase, EC 4.2.1.59
   13-methyl-3-hydroxy-tetra-decanoyl-ACP => 13-methyl-trans-tetra-dec-2-enoyl-ACP + H2O  (cytoplasm)

37. 13-methyl-trans-tetra-dec-2-enoyl-ACPNAD+ oxidoreductase (A-specific), EC 1.3.1.9
   13-methyl-trans-tetra-dec-2-enoyl-ACP + H+ + NADH => 13-methyl-tetra-decanoyl-ACP + NAD+  (cytoplasm)
   Genes: KPNIH7_RS08720

38. 13-methyl-tetra-decanoyl-ACPmalonyl-[acyl-carrier-protein] C-acyltransferase (decarboxylating), EC 2.3.1.41
   13-methyl-tetra-decanoyl-ACP + H+ + Malonyl-[acyl-carrier protein] => 15-methyl-3-oxo-hexa-decanoyl-ACP + acyl carrier protein + CO2  (cytoplasm)
   Genes: (KPNIH7_RS10620 or KPNIH7_RS09090) and KPNIH7_RS10640

39. 15-methyl-3-oxo-hexa-decanoyl-ACPNADP+ oxidoreductase, EC 1.1.1.100
   15-methyl-3-oxo-hexa-decanoyl-ACP + H+ + NADPH <=> 15-methyl-3-hydroxy-hexa-decanoyl-ACP + NADP+  (cytoplasm)
   Genes: KPNIH7_RS13580 or KPNIH7_RS10630 or KPNIH7_RS15740 or KPNIH7_RS11680 or KPNIH7_RS26200

40. 15-methyl-3-hydroxy-hexa-decanoyl-ACP hydro-lyase, EC 4.2.1.59
   15-methyl-3-hydroxy-hexa-decanoyl-ACP => 15-methyl-trans-hexa-dec-2-enoyl-ACP + H2O  (cytoplasm)

41. 15-methyl-trans-hexa-dec-2-enoyl-ACPNAD+ oxidoreductase (A-specific), EC 1.3.1.9
   15-methyl-trans-hexa-dec-2-enoyl-ACP + H+ + NADH => 15-methyl-hexa-decanoyl-ACP + NAD+  (cytoplasm)
   Genes: KPNIH7_RS08720

42. 12-methyl-tridecanoyl-ACPmalonyl-[acyl-carrier-protein] C-acyltransferase (decarboxylating), EC 2.3.1.41
   12-methyl-tridecanoyl-ACP + H+ + Malonyl-[acyl-carrier protein] => 14-methyl-3-oxo-pentadecanoyl-ACP + acyl carrier protein + CO2  (cytoplasm)
   Genes: (KPNIH7_RS09090 or KPNIH7_RS10620) and KPNIH7_RS10640

43. 14-methyl-3-oxo-pentadecanoyl-ACPNADP+ oxidoreductase, EC 1.1.1.100
   14-methyl-3-oxo-pentadecanoyl-ACP + H+ + NADPH <=> 14-methyl-3-hydroxy-pentadecanoyl-ACP + NADP+  (cytoplasm)
   Genes: KPNIH7_RS10630 or KPNIH7_RS15740 or KPNIH7_RS13580 or KPNIH7_RS26200 or KPNIH7_RS11680

44. 3-oxoacyl-[acyl-carrier-protein] synthase (n-C18:0), EC 2.3.1.41
   H+ + Malonyl-[acyl-carrier protein] + Palmitoyl-ACP (n-C16:0ACP) => 3-Oxooctadecanoyl-[acyl-carrier protein] + acyl carrier protein + CO2  (cytoplasm)
   Genes: KPNIH7_RS10640 and (KPNIH7_RS10620 or KPNIH7_RS09090)

45. 3-oxoacyl-[acyl-carrier-protein] reductase (n-C18:0), EC 1.1.1.100
   3-Oxooctadecanoyl-[acyl-carrier protein] + H+ + NADPH <=> (R)-3-Hydroxyoctadecanoyl-[acyl-carrier protein] + NADP+  (cytoplasm)
   Genes: KPNIH7_RS10630 or KPNIH7_RS15740 or KPNIH7_RS13580 or KPNIH7_RS26200 or KPNIH7_RS11680

46. 3-hydroxyacyl-[acyl-carrier-protein] dehydratase (n-C18:0), EC 4.2.1.59
   (R)-3-Hydroxyoctadecanoyl-[acyl-carrier protein] => H2O + trans-octadec-2-enoyl-[acyl-carrier protein]  (cytoplasm)

47. enoyl-[acyl-carrier-protein] reductase (NADH) (n-C18:0), EC 1.3.1.9
   H+ + NADH + trans-octadec-2-enoyl-[acyl-carrier protein] => NAD+ + Octadecanoyl-ACP (n-C18:0ACP)  (cytoplasm)
   Genes: KPNIH7_RS08720

48. 2-methylpropionyl-ACPmalonyl-[acyl-carrier-protein] C-acyltransferase (decarboxylating), EC 2.3.1.41
   2-methylpropionyl-ACP,isobutyryl-ACP + H+ + Malonyl-[acyl-carrier protein] => 4-methyl-3-oxo-pentanoyl-ACP + acyl carrier protein + CO2  (cytoplasm)
   Genes: KPNIH7_RS10640 and (KPNIH7_RS09090 or KPNIH7_RS10620)

49. 4-methyl-3-oxo-pentanoyl-ACPNADP+ oxidoreductase, EC 1.1.1.100
   4-methyl-3-oxo-pentanoyl-ACP + H+ + NADPH <=> 4-methyl-3-hydroxy-pentanoyl-ACP + NADP+  (cytoplasm)
   Genes: KPNIH7_RS13580 or KPNIH7_RS10630 or KPNIH7_RS15740 or KPNIH7_RS11680 or KPNIH7_RS26200

50. 3-methylbutanoyl-ACPmalonyl-[acyl-carrier-protein] C-acyltransferase (decarboxylating), EC 2.3.1.41
   3-methylbutanoyl-ACP,isovaleryl-ACP + H+ + Malonyl-[acyl-carrier protein] => 5-methyl-3-oxo-hexanoyl-ACP + acyl carrier protein + CO2  (cytoplasm)
   Genes: KPNIH7_RS10640 and (KPNIH7_RS09090 or KPNIH7_RS10620)

51. 5-methyl-3-oxo-hexanoyl-ACPNADP+ oxidoreductase, EC 1.1.1.100
   5-methyl-3-oxo-hexanoyl-ACP + H+ + NADPH <=> 5-methyl-3-hydroxy-hexanoyl-ACP + NADP+  (cytoplasm)
   Genes: KPNIH7_RS11680 or KPNIH7_RS26200 or KPNIH7_RS13580 or KPNIH7_RS10630 or KPNIH7_RS15740

52. 5-methyl-3-hydroxy-hexanoyl-ACP hydro-lyase, EC 4.2.1.59
   5-methyl-3-hydroxy-hexanoyl-ACP => 5-methyl-trans-hex-2-enoyl-ACP + H2O  (cytoplasm)

53. 5-methyl-trans-hex-2-enoyl-ACPNAD+ oxidoreductase (A-specific), EC 1.3.1.9
   5-methyl-trans-hex-2-enoyl-ACP + H+ + NADH => 5-methyl-hexanoyl-ACP + NAD+  (cytoplasm)
   Genes: KPNIH7_RS08720

54. 5-methyl-hexanoyl-ACPmalonyl-[acyl-carrier-protein] C-acyltransferase (decarboxylating), EC 2.3.1.41
   5-methyl-hexanoyl-ACP + H+ + Malonyl-[acyl-carrier protein] => 7-methyl-3-oxo-octanoyl-ACP + acyl carrier protein + CO2  (cytoplasm)
   Genes: KPNIH7_RS10640 and (KPNIH7_RS09090 or KPNIH7_RS10620)

55. 7-methyl-3-oxo-octanoyl-ACPNADP+ oxidoreductase, EC 1.1.1.100
   7-methyl-3-oxo-octanoyl-ACP + H+ + NADPH <=> 7-methyl-3-hydroxy-octanoyl-ACP + NADP+  (cytoplasm)
   Genes: KPNIH7_RS26200 or KPNIH7_RS11680 or KPNIH7_RS10630 or KPNIH7_RS15740 or KPNIH7_RS13580

56. 7-methyl-3-hydroxy-octanoyl-ACP hydro-lyase, EC 4.2.1.59
   7-methyl-3-hydroxy-octanoyl-ACP => 7-methyl-trans-oct-2-enoyl-ACP + H2O  (cytoplasm)

57. 7-methyl-trans-oct-2-enoyl-ACPNAD+ oxidoreductase (A-specific), EC 1.3.1.9
   7-methyl-trans-oct-2-enoyl-ACP + H+ + NADH => 7-methyl-octanoyl-ACP + NAD+  (cytoplasm)
   Genes: KPNIH7_RS08720

58. 7-methyl-octanoyl-ACPmalonyl-[acyl-carrier-protein] C-acyltransferase (decarboxylating), EC 2.3.1.41
   7-methyl-octanoyl-ACP + H+ + Malonyl-[acyl-carrier protein] => 9-methyl-3-oxo-decanoyl-ACP + acyl carrier protein + CO2  (cytoplasm)
   Genes: (KPNIH7_RS10620 or KPNIH7_RS09090) and KPNIH7_RS10640

59. 9-methyl-3-oxo-decanoyl-ACPNADP+ oxidoreductase, EC 1.1.1.100
   9-methyl-3-oxo-decanoyl-ACP + H+ + NADPH <=> 9-methyl-3-hydroxy-decanoyl-ACP + NADP+  (cytoplasm)
   Genes: KPNIH7_RS10630 or KPNIH7_RS15740 or KPNIH7_RS13580 or KPNIH7_RS26200 or KPNIH7_RS11680

60. 9-methyl-3-hydroxy-decanoyl-ACP hydro-lyase, EC 4.2.1.59
   9-methyl-3-hydroxy-decanoyl-ACP => 9-methyl-trans-dec-2-enoyl-ACP + H2O  (cytoplasm)

61. 9-methyl-trans-dec-2-enoyl-ACPNAD+ oxidoreductase (A-specific), EC 1.3.1.9
   9-methyl-trans-dec-2-enoyl-ACP + H+ + NADH => 9-methyl-decanoyl-ACP + NAD+  (cytoplasm)
   Genes: KPNIH7_RS08720

62. 9-methyl-decanoyl-ACPmalonyl-[acyl-carrier-protein] C-acyltransferase (decarboxylating), EC 2.3.1.41
   9-methyl-decanoyl-ACP + H+ + Malonyl-[acyl-carrier protein] => 11-methyl-3-oxo-dodecanoyl-ACP + acyl carrier protein + CO2  (cytoplasm)
   Genes: KPNIH7_RS10640 and (KPNIH7_RS10620 or KPNIH7_RS09090)

63. 11-methyl-3-oxo-dodecanoyl-ACPNADP+ oxidoreductase, EC 1.1.1.100
   11-methyl-3-oxo-dodecanoyl-ACP + H+ + NADPH <=> 11-methyl-3-hydroxy-dodecanoyl-ACP + NADP+  (cytoplasm)
   Genes: KPNIH7_RS13580 or KPNIH7_RS15740 or KPNIH7_RS10630 or KPNIH7_RS11680 or KPNIH7_RS26200

64. 11-methyl-3-hydroxy-dodecanoyl-ACP hydro-lyase, EC 4.2.1.59
   11-methyl-3-hydroxy-dodecanoyl-ACP => 11-methyl-trans-dodec-2-enoyl-ACP + H2O  (cytoplasm)

65. 11-methyl-trans-dodec-2-enoyl-ACPNAD+ oxidoreductase (A-specific), EC 1.3.1.9
   11-methyl-trans-dodec-2-enoyl-ACP + H+ + NADH => 11-methyl-dodecanoyl-ACP + NAD+  (cytoplasm)
   Genes: KPNIH7_RS08720

66. 4-methyl-3-oxo-hexanoyl-ACPmalonyl-[acyl-carrier-protein] C-acyltransferase (decarboxylating), EC 2.3.1.41
   2-methylbutanoyl-ACP,2-methylbutyryl-ACP + H+ + Malonyl-[acyl-carrier protein] => 4-methyl-3-oxo-hexanoyl-ACP + acyl carrier protein + CO2  (cytoplasm)
   Genes: (KPNIH7_RS10620 or KPNIH7_RS09090) and KPNIH7_RS10640

67. 4-methyl-3-oxo-hexanoyl-ACPNADP+ oxidoreductase, EC 1.1.1.100
   4-methyl-3-oxo-hexanoyl-ACP + H+ + NADPH <=> 4-methyl-3-hydroxy-hexanoyl-ACP + NADP+  (cytoplasm)
   Genes: KPNIH7_RS13580 or KPNIH7_RS10630 or KPNIH7_RS15740 or KPNIH7_RS11680 or KPNIH7_RS26200

68. 4-methyl-3-hydroxy-hexanoyl-ACP hydro-lyase, EC 4.2.1.59
   4-methyl-3-hydroxy-hexanoyl-ACP => 4-methyl-trans-hex-2-enoyl-ACP + H2O  (cytoplasm)

69. 4-methyl-trans-hex-2-enoyl-ACPNAD+ oxidoreductase (A-specific), EC 1.3.1.9
   4-methyl-trans-hex-2-enoyl-ACP + H+ + NADH => 4-methyl-hexanoyl-ACP + NAD+  (cytoplasm)
   Genes: KPNIH7_RS08720

70. 4-methyl-hexanoyl-ACPmalonyl-[acyl-carrier-protein] C-acyltransferase (decarboxylating), EC 2.3.1.41
   4-methyl-hexanoyl-ACP + H+ + Malonyl-[acyl-carrier protein] => 6-methyl-3-oxo-octanoyl-ACP + acyl carrier protein + CO2  (cytoplasm)
   Genes: KPNIH7_RS10640 and (KPNIH7_RS10620 or KPNIH7_RS09090)

71. 6-methyl-3-oxo-octanoyl-ACPNADP+ oxidoreductase, EC 1.1.1.100
   6-methyl-3-oxo-octanoyl-ACP + H+ + NADPH <=> 6-methyl-3-hydroxy-octanoyl-ACP + NADP+  (cytoplasm)
   Genes: KPNIH7_RS26200 or KPNIH7_RS11680 or KPNIH7_RS10630 or KPNIH7_RS15740 or KPNIH7_RS13580

72. 6-methyl-3-hydroxy-octanoyl-ACP hydro-lyase, EC 4.2.1.59
   6-methyl-3-hydroxy-octanoyl-ACP => 6-methyl-trans-oct-2-enoyl-ACP + H2O  (cytoplasm)

73. 6-methyl-trans-oct-2-enoyl-ACPNAD+ oxidoreductase (A-specific), EC 1.3.1.9
   6-methyl-trans-oct-2-enoyl-ACP + H+ + NADH => 6-methyl-octanoyl-ACP + NAD+  (cytoplasm)
   Genes: KPNIH7_RS08720

74. 6-methyl-octanoyl-ACPmalonyl-[acyl-carrier-protein] C-acyltransferase (decarboxylating), EC 2.3.1.41
   6-methyl-octanoyl-ACP + H+ + Malonyl-[acyl-carrier protein] => 8-methyl-3-oxo-decanoyl-ACP + acyl carrier protein + CO2  (cytoplasm)
   Genes: (KPNIH7_RS09090 or KPNIH7_RS10620) and KPNIH7_RS10640

75. 8-methyl-3-oxo-decanoyl-ACPNADP+ oxidoreductase, EC 1.1.1.100
   8-methyl-3-oxo-decanoyl-ACP + H+ + NADPH <=> 8-methyl-3-hydroxy-decanoyl-ACP + NADP+  (cytoplasm)
   Genes: KPNIH7_RS11680 or KPNIH7_RS26200 or KPNIH7_RS13580 or KPNIH7_RS10630 or KPNIH7_RS15740

76. 8-methyl-3-hydroxy-decanoyl-ACP hydro-lyase, EC 4.2.1.59
   8-methyl-3-hydroxy-decanoyl-ACP => 8-methyl-trans-dec-2-enoyl-ACP + H2O  (cytoplasm)

77. 8-methyl-trans-dec-2-enoyl-ACPNAD+ oxidoreductase (A-specific), EC 1.3.1.9
   8-methyl-trans-dec-2-enoyl-ACP + H+ + NADH => 8-methyl-decanoyl-ACP + NAD+  (cytoplasm)
   Genes: KPNIH7_RS08720

78. 8-methyl-decanoyl-ACPmalonyl-[acyl-carrier-protein] C-acyltransferase (decarboxylating), EC 2.3.1.41
   8-methyl-decanoyl-ACP + H+ + Malonyl-[acyl-carrier protein] => 10-methyl-3-oxo-dodecanoyl-ACP + acyl carrier protein + CO2  (cytoplasm)
   Genes: KPNIH7_RS10640 and (KPNIH7_RS09090 or KPNIH7_RS10620)

79. 10-methyl-3-oxo-dodecanoyl-ACPNADP+ oxidoreductase, EC 1.1.1.100
   10-methyl-3-oxo-dodecanoyl-ACP + H+ + NADPH <=> 10-methyl-3-hydroxy-dodecanoyl-ACP + NADP+  (cytoplasm)
   Genes: KPNIH7_RS11680 or KPNIH7_RS26200 or KPNIH7_RS13580 or KPNIH7_RS15740 or KPNIH7_RS10630

80. 10-methyl-3-hydroxy-dodecanoyl-ACP hydro-lyase, EC 4.2.1.59
   10-methyl-3-hydroxy-dodecanoyl-ACP => 10-methyl-trans-dodec-2-enoyl-ACP + H2O  (cytoplasm)

81. 10-methyl-trans-dodec-2-enoyl-ACPNAD+ oxidoreductase (A-specific), EC 1.3.1.9
   10-methyl-trans-dodec-2-enoyl-ACP + H+ + NADH => 10-methyl-dodecanoyl-ACP + NAD+  (cytoplasm)
   Genes: KPNIH7_RS08720

82. 4-methyl-pentanoyl-ACPmalonyl-[acyl-carrier-protein] C-acyltransferase (decarboxylating), EC 2.3.1.41
   4-methyl-pentanoyl-ACP + H+ + Malonyl-[acyl-carrier protein] => 6-methyl-3-oxo-heptanoyl-ACP + acyl carrier protein + CO2  (cytoplasm)
   Genes: (KPNIH7_RS10620 or KPNIH7_RS09090) and KPNIH7_RS10640

83. 6-methyl-3-oxo-heptanoyl-ACPNADP+ oxidoreductase, EC 1.1.1.100
   6-methyl-3-oxo-heptanoyl-ACP + H+ + NADPH <=> 6-methyl-3-hydroxy-heptanoyl-ACP + NADP+  (cytoplasm)
   Genes: KPNIH7_RS26200 or KPNIH7_RS11680 or KPNIH7_RS10630 or KPNIH7_RS15740 or KPNIH7_RS13580

84. 3-oxoacyl-[acyl-carrier-protein] synthase (n-C6:0), EC 2.3.1.41
   Butyryl-ACP (n-C4:0ACP) + H+ + Malonyl-[acyl-carrier protein] => 3-Oxohexanoyl-[acyl-carrier protein] + acyl carrier protein + CO2  (cytoplasm)
   Genes: ((KPNIH7_RS09090 or KPNIH7_RS10620) and KPNIH7_RS10640) or KPNIH7_RS22800

85. 3-oxoacyl-[acyl-carrier-protein] reductase (n-C6:0), EC 1.1.1.100
   3-Oxohexanoyl-[acyl-carrier protein] + H+ + NADPH <=> (R)-3-Hydroxyhexanoyl-[acyl-carrier protein] + NADP+  (cytoplasm)
   Genes: KPNIH7_RS13580 or KPNIH7_RS10630 or KPNIH7_RS15740 or KPNIH7_RS11680 or KPNIH7_RS26200

86. 3-hydroxyacyl-[acyl-carrier-protein] dehydratase (n-C6:0), EC 4.2.1.59
   (R)-3-Hydroxyhexanoyl-[acyl-carrier protein] => H2O + trans-Hex-2-enoyl-[acyl-carrier protein]  (cytoplasm)

87. enoyl-[acyl-carrier-protein] reductase (NADH) (n-C6:0), EC 1.3.1.9
   H+ + NADH + trans-Hex-2-enoyl-[acyl-carrier protein] => Hexanoyl-ACP (n-C6:0ACP) + NAD+  (cytoplasm)
   Genes: KPNIH7_RS08720

88. 3-oxoacyl-[acyl-carrier-protein] synthase (n-C8:0), EC 2.3.1.41
   H+ + Hexanoyl-ACP (n-C6:0ACP) + Malonyl-[acyl-carrier protein] => 3-Oxooctanoyl-[acyl-carrier protein] + acyl carrier protein + CO2  (cytoplasm)
   Genes: ((KPNIH7_RS09090 or KPNIH7_RS10620) and KPNIH7_RS10640) or KPNIH7_RS22800

89. 3-oxoacyl-[acyl-carrier-protein] reductase (n-C8:0), EC 1.1.1.100
   3-Oxooctanoyl-[acyl-carrier protein] + H+ + NADPH <=> (R)-3-Hydroxyoctanoyl-[acyl-carrier protein] + NADP+  (cytoplasm)
   Genes: KPNIH7_RS11680 or KPNIH7_RS26200 or KPNIH7_RS13580 or KPNIH7_RS15740 or KPNIH7_RS10630

90. 3-hydroxyacyl-[acyl-carrier-protein] dehydratase (n-C8:0), EC 4.2.1.59
   (R)-3-Hydroxyoctanoyl-[acyl-carrier protein] => H2O + trans-Oct-2-enoyl-[acyl-carrier protein]  (cytoplasm)

91. enoyl-[acyl-carrier-protein] reductase (NADH) (n-C8:0), EC 1.3.1.9
   H+ + NADH + trans-Oct-2-enoyl-[acyl-carrier protein] => NAD+ + Octanoyl-ACP (n-C8:0ACP)  (cytoplasm)
   Genes: KPNIH7_RS08720

92. 6-methyl-heptanoyl-ACPmalonyl-[acyl-carrier-protein] C-acyltransferase (decarboxylating), EC 2.3.1.41
   6-methyl-heptanoyl-ACP + H+ + Malonyl-[acyl-carrier protein] => 8-methyl-3-oxo-nonanoyl-ACP + acyl carrier protein + CO2  (cytoplasm)
   Genes: KPNIH7_RS10640 and (KPNIH7_RS09090 or KPNIH7_RS10620)

93. 8-methyl-3-oxo-nonanoyl-ACPNADP+ oxidoreductase, EC 1.1.1.100
   8-methyl-3-oxo-nonanoyl-ACP + H+ + NADPH <=> 8-methyl-3-hydroxy-nonanoyl-ACP + NADP+  (cytoplasm)
   Genes: KPNIH7_RS10630 or KPNIH7_RS15740 or KPNIH7_RS13580 or KPNIH7_RS26200 or KPNIH7_RS11680

94. 8-methyl-nonanoyl-ACPmalonyl-[acyl-carrier-protein] C-acyltransferase (decarboxylating), EC 2.3.1.41
   8-methyl-nonanoyl-ACP + H+ + Malonyl-[acyl-carrier protein] => 10-methyl-3-oxo-undecanoyl-ACP + acyl carrier protein + CO2  (cytoplasm)
   Genes: KPNIH7_RS10640 and (KPNIH7_RS10620 or KPNIH7_RS09090)

95. 10-methyl-3-oxo-undecanoyl-ACPNADP+ oxidoreductase, EC 1.1.1.100
   10-methyl-3-oxo-undecanoyl-ACP + H+ + NADPH <=> 10-methyl-3-hydroxy-undecanoyl-ACP + NADP+  (cytoplasm)
   Genes: KPNIH7_RS11680 or KPNIH7_RS26200 or KPNIH7_RS13580 or KPNIH7_RS15740 or KPNIH7_RS10630

96. beta-ketoacyl-ACP synthase, EC 2.3.1.41
   Acetyl-ACP + H+ + Malonyl-[acyl-carrier protein] => acyl carrier protein + Acetoacetyl-ACP + CO2  (cytoplasm)
   Genes: (KPNIH7_RS10640 and (KPNIH7_RS10620 or KPNIH7_RS09090)) or KPNIH7_RS22800

97. 3-oxoacyl-[acyl-carrier-protein] reductase (n-C4:0), EC 1.1.1.100
   Acetoacetyl-ACP + H+ + NADPH <=> (3R)-3-Hydroxyacyl-[acyl-carrier protein] + NADP+  (cytoplasm)
   Genes: KPNIH7_RS11680 or KPNIH7_RS26200 or KPNIH7_RS13580 or KPNIH7_RS15740 or KPNIH7_RS10630

98. 3-hydroxyacyl-[acyl-carrier-protein] dehydratase (n-C4:0), EC 4.2.1.59
   (3R)-3-Hydroxyacyl-[acyl-carrier protein] => But-2-enoyl-[acyl-carrier protein] + H2O  (cytoplasm)

99. enoyl-[acyl-carrier-protein] reductase (NADH) (n-C4:0), EC 1.3.1.9
   But-2-enoyl-[acyl-carrier protein] + H+ + NADH => Butyryl-ACP (n-C4:0ACP) + NAD+  (cytoplasm)
   Genes: KPNIH7_RS08720

100. 12-methyl-trans-tridec-2-enoyl-ACPNAD+ oxidoreductase (A-specific), EC 1.3.1.9
   12-methyl-trans-tridec-2-enoyl-ACP + H+ + NADH => 12-methyl-tridecanoyl-ACP + NAD+  (cytoplasm)
   Genes: KPNIH7_RS08720

101. 14-methyl-trans-pentadec-2-enoyl-ACPNAD+ oxidoreductase (A-specific), EC 1.3.1.9
   14-methyl-trans-pentadec-2-enoyl-ACP + H+ + NADH => 14-methyl-pentadecanoyl-ACP + NAD+  (cytoplasm)
   Genes: KPNIH7_RS08720

102. enoyl-[acyl-carrier-protein] reductase (NADH) (n-C16:0), EC 1.3.1.9
   H+ + NADH + trans-Hexadec-2-enoyl-[acyl-carrier protein] => NAD+ + Palmitoyl-ACP (n-C16:0ACP)  (cytoplasm)
   Genes: KPNIH7_RS08720

103. 4-methyl-trans-pent-2-enoyl-ACPNAD+ oxidoreductase (A-specific), EC 1.3.1.9
   4-methyl-trans-pent-2-enoyl-ACP + H+ + NADH => 4-methyl-pentanoyl-ACP + NAD+  (cytoplasm)
   Genes: KPNIH7_RS08720

104. 6-methyl-trans-hept-2-enoyl-ACPNAD+ oxidoreductase (A-specific), EC 1.3.1.9
   6-methyl-trans-hept-2-enoyl-ACP + H+ + NADH => 6-methyl-heptanoyl-ACP + NAD+  (cytoplasm)
   Genes: KPNIH7_RS08720

105. 8-methyl-trans-non-2-enoyl-ACPNAD+ oxidoreductase (A-specific), EC 1.3.1.9
   8-methyl-trans-non-2-enoyl-ACP + H+ + NADH => 8-methyl-nonanoyl-ACP + NAD+  (cytoplasm)
   Genes: KPNIH7_RS08720

106. 3-hydroxyacyl-CoA dehydratase (3-hydroxyisobutyryl-CoA), EC 4.2.1.17
   2-Methylprop-2-enoyl-CoA + H2O => (S)-3-Hydroxyisobutyryl-CoA  (cytoplasm)
   Genes: KPNIH7_RS06010 or KPNIH7_RS22850

107. 2-Methylprop-2-enoyl-CoA (2-Methylbut-2-enoyl-CoA), EC 4.2.1.17
   2-methylcrotonoyl-CoA(4-) + H2O <=> (2S,3S)-3-hydroxy-2-methylbutanoyl-CoA(4-)  (cytoplasm)
   Genes: KPNIH7_RS06010 or KPNIH7_RS22850

108. 3-hydroxyacyl-CoA dehydrogenase (2-Methylacetoacetyl-CoA), EC 1.1.1.35
   (2S,3S)-3-hydroxy-2-methylbutanoyl-CoA(4-) + NAD+ <=> 2-methylacetoacetyl-CoA(4-) + H+ + NADH  (cytoplasm)
   Genes: (unknown gene and (KPNIH7_RS22850 or KPNIH7_RS20715 or WP_071526697.1 or KPNIH7_RS06010)) or WP_071526697.1 or KPNIH7_RS06010 or KPNIH7_RS20715 or KPNIH7_RS22850

109. Fatty-Acid- Coenzyme A Ligase (Tetradecanoate), EC 6.2.1.3
   ATP + CoA + tetradecanoate (n-C14:0) => AMP + Diphosphate + Tetradecanoyl-CoA (n-C14:0CoA)  (cytoplasm)
   Genes: WP_004150815.1 or WP_002910904.1 or KPNIH7_RS16840

110. acyl-CoA dehydrogenase (tetradecanoyl-CoA), EC 1.3.3.6, 1.3.8.7, 1.3.8.8
   FAD + Tetradecanoyl-CoA (n-C14:0CoA) <=> FADH2 + trans-Tetradec-2-enoyl-CoA  (cytoplasm)
   Genes: WP_004151338.1 or KPNIH7_RS26855 or KPNIH7_RS26845

111. 3-hydroxyacyl-CoA dehydratase (3-hydroxytetradecanoyl-CoA), EC 4.2.1.17
   (S)-3-Hydroxytetradecanoyl-CoA <=> H2O + trans-Tetradec-2-enoyl-CoA  (cytoplasm)
   Genes: KPNIH7_RS22850 or KPNIH7_RS06010

112. C160 Fatty Acid Activation, EC 6.2.1.3
   ATP + CoA + Hexadecanoate (n-C16:0) => AMP + Palmitoyl-CoA (n-C16:0CoA) + Diphosphate  (cytoplasm)
   Genes: WP_002910904.1 or KPNIH7_RS16840 or WP_004150815.1

113. acyl-CoA dehydrogenase (hexadecanoyl-CoA), EC 1.3.3.6, 1.3.8.7, 1.3.8.8
   FAD + Palmitoyl-CoA (n-C16:0CoA) <=> FADH2 + trans-Hexadec-2-enoyl-CoA  (cytoplasm)
   Genes: KPNIH7_RS26855 or WP_004151338.1 or KPNIH7_RS26845

114. 3-hydroxyacyl-CoA dehydratase (3-hydroxyhexadecanoyl-CoA), EC 4.2.1.17
   (S)-3-Hydroxyhexadecanoyl-CoA <=> H2O + trans-Hexadec-2-enoyl-CoA  (cytoplasm)
   Genes: KPNIH7_RS22850 or KPNIH7_RS06010

115. Fatty-Acid- Coenzyme A Ligase (Hexadecenoate)
   ATP + CoA + Hexadecenoate (n-C16:1) <=> AMP + Hexadecenoyl-CoA (n-C16:1CoA) + Diphosphate  (cytoplasm)
   Genes: KPNIH7_RS16840 or WP_002910904.1 or WP_004150815.1

116. C180 Fatty Acid Activation, EC 6.2.1.3
   ATP + CoA + octadecanoate (n-C18:0) => AMP + Diphosphate + Stearoyl-CoA (n-C18:0CoA)  (cytoplasm)
   Genes: KPNIH7_RS16840 or WP_002910904.1 or WP_004150815.1

117. C181 Fatty Acid Activation, EC 6.2.1.3
   ATP + CoA + octadecenoate (n-C18:1) => AMP + Octadecenoyl-CoA (n-C18:1CoA) + Diphosphate  (cytoplasm)
   Genes: WP_004150815.1 or KPNIH7_RS16840 or WP_002910904.1

118. fatty-acid--CoA ligase (ANTEISO15), EC 6.2.1.3
   ATP + CoA + Fatty acid (Anteiso-C15:0) <=> fa4coa,Anteiso-C15:0 CoA Anteisopentadecanoyl-CoA + AMP + Diphosphate  (cytoplasm)
   Genes: WP_002910904.1 or KPNIH7_RS16840 or WP_004150815.1

119. fatty-acid--CoA ligase (ANTEISO17), EC 6.2.1.3
   ATP + CoA + Fatty acid (Anteiso-C17:0) <=> fa12coa,Anteiso-C17:0 CoA Anteisoheptadecanoyl-CoA + AMP + Diphosphate  (cytoplasm)
   Genes: WP_004150815.1 or KPNIH7_RS16840 or WP_002910904.1

120. fatty-acid--CoA ligase (ISO14), EC 6.2.1.3
   ATP + CoA + Fatty acid (Iso-C14:0) <=> AMP + fa1coa,Iso-C14:0 CoA Isotetradecanoyl-CoA + Diphosphate  (cytoplasm)
   Genes: WP_004150815.1 or WP_002910904.1 or KPNIH7_RS16840

121. fatty-acid--CoA ligase (ISO15), EC 6.2.1.3
   ATP + CoA + Fatty acid (Iso-C15:0) <=> AMP + fa3coa,Iso-C15:0 CoA Isopentadecanoyl-CoA + Diphosphate  (cytoplasm)
   Genes: WP_004150815.1 or KPNIH7_RS16840 or WP_002910904.1

122. fatty-acid--CoA ligase (ISO16), EC 6.2.1.3
   ATP + CoA + Fatty acid (iso-C16:0) <=> AMP + fa6coa,Iso-C16:0 CoA Isohexadecanoyl-CoA + Diphosphate  (cytoplasm)
   Genes: WP_004150815.1 or KPNIH7_RS16840 or WP_002910904.1

123. fatty-acid--CoA ligase (ISO17), EC 6.2.1.3
   ATP + CoA + Fatty acid (Iso-C17:0) <=> AMP + fa11coa, Iso-C17:0 CoA Isoheptadecanoyl-CoA + Diphosphate  (cytoplasm)
   Genes: WP_004150815.1 or KPNIH7_RS16840 or WP_002910904.1

124. 3-hydroxyacyl-CoA dehydrogenase (acetoacetyl-CoA), EC 1.1.1.35
   Acetoacetyl-CoA + H+ + NADH <=> (S)-3-hydroxybutanoyl-CoA(4-) + NAD+  (cytoplasm)
   Genes: ((KPNIH7_RS22850 or KPNIH7_RS20715 or KPNIH7_RS06010 or WP_071526697.1) and unknown gene) or KPNIH7_RS20715 or WP_071526697.1 or KPNIH7_RS06010 or KPNIH7_RS22850

125. 3-hydroxyacyl-CoA dehydratase (3-hydroxybutanoyl-CoA), EC 4.2.1.17
   (S)-3-hydroxybutanoyl-CoA(4-) <=> crotonoyl-CoA(4-) + H2O  (cytoplasm)
   Genes: KPNIH7_RS22850 or KPNIH7_RS06010

126. 3-hydroxyacyl-CoA dehydrogenase (3-oxohexanoyl-CoA), EC 1.1.1.35
   3-Oxohexanoyl-CoA + H+ + NADH <=> (S)-3-Hydroxyhexanoyl-CoA + NAD+  (cytoplasm)
   Genes: (unknown gene and (KPNIH7_RS22850 or KPNIH7_RS06010 or WP_071526697.1 or KPNIH7_RS20715)) or WP_071526697.1 or KPNIH7_RS06010 or KPNIH7_RS20715 or KPNIH7_RS22850

127. 3-hydroxyacyl-CoA dehydrogenase (3-oxooctanoyl-CoA), EC 1.1.1.35
   3-Oxooctanoyl-CoA + H+ + NADH <=> (S)-3-Hydroxyoctanoyl-CoA + NAD+  (cytoplasm)
   Genes: (unknown gene and (KPNIH7_RS20715 or KPNIH7_RS06010 or WP_071526697.1 or KPNIH7_RS22850)) or KPNIH7_RS06010 or WP_071526697.1 or KPNIH7_RS20715 or KPNIH7_RS22850

128. 3-hydroxyacyl-CoA dehydrogenase (3-oxodecanoyl-CoA), EC 1.1.1.35
   3-Oxodecanoyl-CoA + H+ + NADH <=> (S)-3-Hydroxydecanoyl-CoA + NAD+  (cytoplasm)
   Genes: ((KPNIH7_RS06010 or WP_071526697.1 or KPNIH7_RS20715 or KPNIH7_RS22850) and unknown gene) or KPNIH7_RS20715 or KPNIH7_RS06010 or WP_071526697.1 or KPNIH7_RS22850

129. 3-hydroxyacyl-CoA dehydrogenase (3-oxododecanoyl-CoA), EC 1.1.1.35
   3-Oxododecanoyl-CoA + H+ + NADH <=> (S)-3-Hydroxydodecanoyl-CoA + NAD+  (cytoplasm)
   Genes: ((KPNIH7_RS22850 or KPNIH7_RS06010 or WP_071526697.1 or KPNIH7_RS20715) and unknown gene) or KPNIH7_RS22850 or KPNIH7_RS20715 or KPNIH7_RS06010 or WP_071526697.1

130. 3-hydroxyacyl-CoA dehydrogenase (3-oxotetradecanoyl-CoA), EC 1.1.1.35
   3-Oxotetradecanoyl-CoA + H+ + NADH <=> (S)-3-Hydroxytetradecanoyl-CoA + NAD+  (cytoplasm)
   Genes: (unknown gene and (KPNIH7_RS22850 or KPNIH7_RS20715 or WP_071526697.1 or KPNIH7_RS06010)) or KPNIH7_RS22850 or KPNIH7_RS06010 or WP_071526697.1 or KPNIH7_RS20715

131. 3-hydroxyacyl-CoA dehydrogenase (3-oxohexadecanoyl-CoA), EC 1.1.1.35
   3-oxopalmitoyl-CoA(4-) + H+ + NADH <=> (S)-3-Hydroxyhexadecanoyl-CoA + NAD+  (cytoplasm)
   Genes: (unknown gene and (KPNIH7_RS22850 or KPNIH7_RS20715 or KPNIH7_RS06010 or WP_071526697.1)) or WP_071526697.1 or KPNIH7_RS06010 or KPNIH7_RS20715 or KPNIH7_RS22850

132. 3-hydroxyadipyl-CoA dehydrogenase (NADH), EC 1.1.1.35
   (3S)-3-Hydroxyadipyl-CoA + NAD+ => H+ + NADH + 3-Oxoadipyl-CoA  (cytoplasm)
   Genes: (unknown gene and (KPNIH7_RS22850 or KPNIH7_RS20715 or WP_071526697.1 or KPNIH7_RS06010)) or KPNIH7_RS22850 or KPNIH7_RS06010 or WP_071526697.1 or KPNIH7_RS20715

133. Palmitoyl Coenzyme A Hydrolase
   docosanoylcoa + H2O <=> CoA + Behenic acid + H+  (cytoplasm)
   Genes: WP_004151123.1 or KPNIH7_RS22200

134. Palmitoyl Coenzyme A Hydrolase, EC 3.1.2.2
   H2O + tetracosanoyl-CoA (n-C24:0CoA) <=> CoA + H+ + lignocerate  (cytoplasm)
   Genes: KPNIH7_RS22200 or WP_004151123.1

135. RE3237
   H2O + nervonyl coenzyme A <=> CoA + H+ + nervonate  (cytoplasm)
   Genes: WP_004151123.1 or KPNIH7_RS22200

136. RE3238
   11-cis-eicosenoyl-CoA + H2O <=> Eicosenoic acid + CoA + H+  (cytoplasm)
   Genes: KPNIH7_RS22200 or WP_004151123.1

137. RE3239
   cis-13-docosenoyl-CoA + H2O <=> CoA + docosenoic acid (C22:1) + H+  (cytoplasm)
   Genes: KPNIH7_RS22200 or WP_004151123.1

Genes: KPNIH7_RS26200, KPNIH7_RS11680, KPNIH7_RS15740, KPNIH7_RS10630, KPNIH7_RS13580, KPNIH7_RS10640, KPNIH7_RS09090, KPNIH7_RS10620, KPNIH7_RS22800, KPNIH7_RS26845, KPNIH7_RS26855, WP_004151338.1, KPNIH7_RS08720, KPNIH7_RS22850, KPNIH7_RS06010, WP_004150815.1, WP_002910904.1, KPNIH7_RS16840, KPNIH7_RS20715, WP_071526697.1, WP_004151123.1, KPNIH7_RS22200